Glycosphingolipid biosynthesis-globo series in Homo sapiens
Subsystem of blankName (saracardoso/Metabolic_Models), a genome-scale metabolic model of Homo sapiens. It holds 10 reactions and 13 genes.

1. MAR00806, EC 2.4.1.79
   globotriaosylceramide + UDP-N-acetyl-D-galactosamine => globoside + H+ + UDP  (lysosome)
   Genes: B3GALNT1 Closed in the default model.

2. MAR00801, EC 2.4.1.228
   LacCer pool + UDP-galactose => globotriaosylceramide + H+ + UDP  (cytosol)
   Genes: A4GALT Closed in the default model.

3. MAR00803, EC 3.2.1.22
   globotriaosylceramide + H2O => galactose + LacCer pool  (cytosol)
   Genes: GLA

4. MAR00805, EC 2.4.1.79
   globotriaosylceramide + UDP-N-acetyl-D-galactosamine => globoside + H+ + UDP  (cytosol)
   Genes: B3GALNT1 Closed in the default model.

5. MAR00807, EC 3.2.1.52
   globoside + H2O => globotriaosylceramide + N-acetylgalactosamine  (cytosol)
   Genes: HEXB or HEXD or HEXA

6. MAR00809, EC 2.4.1.-
   globoside + UDP-galactose => galactosylgloboside + H+ + UDP  (cytosol)
   Genes: B3GALT5 Closed in the default model.

7. MAR00812, EC 2.4.99.4
   CMP-N-acetylneuraminate + galactosylgloboside => CMP + monosialylgalactosylgloboside  (cytosol)
   Genes: ST3GAL1 or ST3GAL4 or ST3GAL2 Closed in the default model.

8. MAR00814, EC 2.4.99.8
   monosialylgalactosylgloboside + UDP-N-acetyl-D-galactosamine => H+ + UDP + V3(NeuAc)2-Gb5Cer  (cytosol)
   Genes: ST8SIA1 Closed in the default model.

9. MAR00810, EC 2.4.1.88
   globoside + UDP-N-acetyl-D-galactosamine => H+ + IV3GalNAca-Gb4Cer + UDP  (cytosol)
   Genes: GBGT1

10. MAR00811, EC 3.2.1.49
   H2O + IV3GalNAca-Gb4Cer => globoside + N-acetylgalactosamine  (cytosol)
   Genes: NAGA

Genes: A4GALT, GLA, B3GALNT1, HEXB, HEXD, HEXA, B3GALT5, GBGT1, NAGA, ST3GAL1, ST3GAL4, ST3GAL2, ST8SIA1